A KEGG organism pathway
Organism: Photobacterium profundum (Prokaryotes > Bacteria > other Gammaproteobacteria > Photobacterium) (part 4 of 9)
Genes are placed on KEGG's reference pathway by orthology. The organism may not use every step.

[Reaction sequence 42]
2) 5,10-Methylenetetrahydrofolate <=> 5,10-Methenyltetrahydrofolate. 5,10-Methylenetetrahydrofolate + NADP+ <=> 5,10-Methenyltetrahydrofolate + NADPH (R01220, EC 1.5.1.5). Catalysed by methylenetetrahydrofolate dehydrogenase (NADP+) / methenyltetrahydrofolate cyclohydrolase: C0645 (PBPRA2641).
3) 5,10-Methenyltetrahydrofolate <=> 10-Formyltetrahydrofolate. 5,10-Methenyltetrahydrofolate + H2O <=> 10-Formyltetrahydrofolate + H+ (R01655, EC 3.5.4.9). Catalysed by methylenetetrahydrofolate dehydrogenase (NADP+) / methenyltetrahydrofolate cyclohydrolase: C0645.
4) 10-Formyltetrahydrofolate <=> Tetrahydrofolate. Tetrahydrofolate + Formate + ATP <=> ADP + Orthophosphate + 10-Formyltetrahydrofolate (R00943, EC 6.3.4.3). Catalysed by formate--tetrahydrofolate ligase: FHS (PBPRA2764).

[Reaction sequence 43 (genes listed for only part of it)]
1) L-Histidine <=> Urocanate. L-Histidine <=> Urocanate + Ammonia (R01168, EC 4.3.1.3). Catalysed by histidine ammonia-lyase: CV0325 (PBPRA2173), RS00779 (PBPRB0112).
2) Urocanate <=> 4-Imidazolone-5-propanoate. 4-Imidazolone-5-propanoate <=> Urocanate + H2O (R02914, EC 4.2.1.49). Catalysed by urocanate hydratase: PBPRA2172.
3) 4-Imidazolone-5-propanoate <=> N-Formimino-L-glutamate. 4-Imidazolone-5-propanoate + H2O <=> N-Formimino-L-glutamate (R02288, EC 3.5.2.7). Catalysed by imidazolonepropionase: CV0321 (PBPRA2170).
4) N-Formimino-L-glutamate <=> N-Formyl-L-glutamate. Reaction R02286. No gene is listed for this step.
5) N-Formyl-L-glutamate <=> L-Glutamate. Reaction R00525. No gene is listed for this step.
  Alternative to steps 4-5: N-Formimino-L-glutamate <=> L-Glutamate. N-Formimino-L-glutamate + H2O <=> L-Glutamate + Formamide (R02285, EC 3.5.3.8). Catalysed by formiminoglutamase: PBPRA2171, PBPRB1421.

[Reaction sequence 44]
1) Sulfate <=> Adenylyl sulfate. ATP + Sulfate <=> Diphosphate + Adenylyl sulfate (R00529, EC 2.7.7.4). Catalysed by sulfate adenylyltransferase subunit 1: CYSN (PBPRA3310); sulfate adenylyltransferase subunit 2: VV0411 (PBPRA3311).
2) Adenylyl sulfate <=> 3'-Phosphoadenylyl sulfate. ATP + Adenylyl sulfate <=> ADP + 3'-Phosphoadenylyl sulfate (R00509, EC 2.7.1.25). Catalysed by adenylylsulfate kinase: SF2773 (PBPRA3308).
3) 3'-Phosphoadenylyl sulfate <=> Sulfite. Thioredoxin + 3'-Phosphoadenylyl sulfate <=> Thioredoxin disulfide + Sulfite + Adenosine 3',5'-bisphosphate (R02021, EC 1.8.4.8). Catalysed by phosphoadenosine phosphosulfate reductase: PBPRA3319.
4) Sulfite <=> Hydrogen sulfide. Hydrogen sulfide + 3 NADP+ + 3 H2O <=> Sulfite + 3 NADPH + 3 H+ (R00858, EC 1.8.1.2). Catalysed by sulfite reductase (NADPH) flavoprotein alpha-component: SF2780 (PBPRA3321); sulfite reductase (NADPH) hemoprotein beta-component: S2972 (PBPRA3320).

[Reaction sequence 45]
1) Glycine + Lipoylprotein <=> [Protein]-S8-aminomethyldihydrolipoyllysine + CO2 (R03425, EC 1.4.4.2). Catalysed by glycine cleavage system P protein (glycine dehydrogenase): PBPRB1324.
2) [Protein]-S8-aminomethyldihydrolipoyllysine + Tetrahydrofolate <=> Dihydrolipoylprotein + 5,10-Methylenetetrahydrofolate + Ammonia (R04125, EC 2.1.2.10). Catalysed by glycine cleavage system T protein (aminomethyltransferase): R01549 (PBPRB1319).
3) Dihydrolipoylprotein <=> Lipoylprotein. Dihydrolipoylprotein + NAD+ <=> Lipoylprotein + NADH + H+ (R03815, EC 1.8.1.4). Catalysed by dihydrolipoyl dehydrogenase: NMA1142, STM0154.
4) From the substrate of step 2: Glycine + Tetrahydrofolate <=> Ammonia + 5,10-Methylenetetrahydrofolate. Glycine + Tetrahydrofolate + NAD+ <=> 5,10-Methylenetetrahydrofolate + Ammonia + CO2 + NADH + H+ (R01221, EC 1.4.1.27). Catalysed by glycine cleavage system P protein (glycine dehydrogenase): PBPRB1324; dihydrolipoyl dehydrogenase: NMA1142, STM0154; glycine cleavage system T protein (aminomethyltransferase): R01549; glycine cleavage system H protein: PLU3597 (PBPRA3116), VVA0692 (PBPRB1323).

[Reaction sequence 46]
1) D-Galactose <=> alpha-D-Galactose (R10619, EC 5.1.3.3). Catalysed by aldose 1-epimerase: GALM (PBPRA0459), GALM (PBPRA2079).
2) alpha-D-Galactose <=> alpha-D-Galactose 1-phosphate. ATP + alpha-D-Galactose <=> ADP + alpha-D-Galactose 1-phosphate (R01092, EC 2.7.1.6). Catalysed by galactokinase: GALK (PBPRA2080).
3) alpha-D-Galactose 1-phosphate + UDP-glucose <=> UDP-alpha-D-galactose + D-Glucose 1-phosphate. UDP-glucose + alpha-D-Galactose 1-phosphate <=> D-Glucose 1-phosphate + UDP-alpha-D-galactose (R00955, EC 2.7.7.12). Catalysed by UDPglucose--hexose-1-phosphate uridylyltransferase: ECS0786 (PBPRA2081).
4) UDP-alpha-D-galactose <=> UDP-glucose. UDP-glucose <=> UDP-alpha-D-galactose (R00291, EC 5.1.3.2). Catalysed by UDP-glucose 4-epimerase: GALE (PBPRA2082), GALE (PBPRB0983).

[Reaction sequence 47]
1) Nitrate <=> Nitrite. Nitrite + Acceptor + H2O <=> Nitrate + Reduced acceptor (R00798, EC 1.7.99.-). Catalysed by assimilatory nitrate reductase catalytic subunit: RB1111 (PBPRA2525); nitrate reductase (cytochrome): SF2290 (PBPRA0853), Z3463 (PBPRA2030); nitrate reductase (cytochrome), electron transfer subunit: YPO3037 (PBPRA0854), AGR_L_91 (PBPRA2029). Alternatively: 2 Ferrocytochrome + Nitrate <=> 2 Ferricytochrome + Nitrite + H2O (R03071, EC 1.9.6.1). Catalysed by nitrate reductase (cytochrome): SF2290, Z3463.
2) Nitrite <=> Ammonia. Ammonia + 3 NAD+ + 2 H2O <=> Nitrite + 3 NADH + 3 H+ (R00787, EC 1.7.1.15). Catalysed by nitrite reductase (NADH) large subunit: C4141 (PBPRA1428), Y3945 (PBPRA2523); nitrite reductase (NADH) small subunit: RS03165 (PBPRA1427), PSPTO326 (PBPRA2522). Alternatively: Ammonia + 2 H2O + 6 Ferricytochrome c <=> Nitrite + 6 Ferrocytochrome c + 6 H+ (R05712, EC 1.7.2.2). Catalysed by nitrite reductase (cytochrome c-552): C5066 (PBPRA1258).

[Reaction sequence 48]
1) 3-Methyl-2-oxobutanoic acid + Acetyl-CoA <=> alpha-Isopropylmalate. alpha-Isopropylmalate + CoA <=> Acetyl-CoA + 3-Methyl-2-oxobutanoic acid + H2O (R01213, EC 2.3.3.13). Catalysed by 2-isopropylmalate synthase: PBPRA0419.
2) alpha-Isopropylmalate => (2R,3S)-3-Isopropylmalate. alpha-Isopropylmalate <=> 2-Isopropylmaleate + H2O (R03968, EC 4.2.1.33). Catalysed by 3-isopropylmalate/(R)-2-methylmalate dehydratase large subunit: PBPRA0417; 3-isopropylmalate/(R)-2-methylmalate dehydratase small subunit: VV0484 (PBPRA0416). Then: (2R,3S)-3-Isopropylmalate <=> 2-Isopropylmaleate + H2O (R04001, EC 4.2.1.33). Catalysed by 3-isopropylmalate/(R)-2-methylmalate dehydratase large subunit: PBPRA0417; 3-isopropylmalate/(R)-2-methylmalate dehydratase small subunit: VV0484.
3) (2R,3S)-3-Isopropylmalate <=> 4-Methyl-2-oxopentanoate. (2R,3S)-3-Isopropylmalate + NAD+ <=> (2S)-2-Isopropyl-3-oxosuccinate + NADH + H+ (R04426, EC 1.1.1.85). Catalysed by 3-isopropylmalate dehydrogenase: PBPRA0418. Then: 4-Methyl-2-oxopentanoate + CO2 <=> (2S)-2-Isopropyl-3-oxosuccinate (R01652). Non-enzymatic.

[Reaction sequence 49 (genes listed for only part of it)]
1) Acetyl-CoA <=> Malonyl-CoA. ATP + Acetyl-CoA + HCO3- <=> ADP + Orthophosphate + Malonyl-CoA (R00742, EC 6.4.1.2). Catalysed by acetyl-CoA carboxylase, biotin carboxylase subunit: S3511 (PBPRA3406); acetyl-CoA carboxylase carboxyl transferase subunit alpha: C0223 (PBPRA2952); acetyl-CoA carboxylase carboxyl transferase subunit beta: C2861 (PBPRA2652); acetyl-CoA carboxylase biotin carboxyl carrier protein: HD0634 (PBPRA3405).
2) Malonyl-CoA <=> Malonyl-[acyl-carrier protein]. Malonyl-CoA + Acyl-carrier protein <=> CoA + Malonyl-[acyl-carrier protein] (R01626, EC 2.3.1.39). Catalysed by [acyl-carrier-protein] S-malonyltransferase: SO2777 (PBPRA1194).
3) From the substrate of step 1: Acetyl-CoA <=> Acetyl-[acyl-carrier protein]. Reaction R01624. No gene is listed for this step.
4) Acetyl-[acyl-carrier protein] + Malonyl-[acyl-carrier protein] <=> Acetoacetyl-[acp]. Reaction R04355 (FABB, FABF, FABF-1, RS00767), as in step 1 of reaction sequence 1.
  Alternative to steps 3-4: Acetyl-CoA + Malonyl-[acyl-carrier protein] <=> Acetoacetyl-[acp]. Acetyl-CoA + Malonyl-[acyl-carrier protein] <=> Acetoacetyl-[acp] + CoA + CO2 (R10707, EC 2.3.1.180). Catalysed by 3-oxoacyl-[acyl-carrier-protein] synthase III: FABH (PBPRA1193), VVA0906 (PBPRA2001); acetoacetyl-[acyl-carrier protein] synthase: PA5174 (PBPRB1012).

[Reaction sequence 50]
1) Pyruvate + Thiamin diphosphate => 2-(alpha-Hydroxyethyl)thiamine diphosphate. Pyruvate + Thiamin diphosphate <=> 2-(alpha-Hydroxyethyl)thiamine diphosphate + CO2 (R00014, EC 1.2.4.1, 2.2.1.6). Catalysed by pyruvate dehydrogenase E1 component: STM0152 (PBPRA3196); acetolactate synthase I/II/III large subunit: ILVI, ILVG_1; acetolactate synthase I/III small subunit: S0075.
2) 2-(alpha-Hydroxyethyl)thiamine diphosphate + Enzyme N6-(lipoyl)lysine <=> [Dihydrolipoyllysine-residue acetyltransferase] S-acetyldihydrolipoyllysine + Thiamin diphosphate (R03270, EC 1.2.4.1). Catalysed by pyruvate dehydrogenase E1 component: STM0152.
3) [Dihydrolipoyllysine-residue acetyltransferase] S-acetyldihydrolipoyllysine => Acetyl-CoA + Enzyme N6-(dihydrolipoyl)lysine. Acetyl-CoA + Enzyme N6-(dihydrolipoyl)lysine <=> CoA + [Dihydrolipoyllysine-residue acetyltransferase] S-acetyldihydrolipoyllysine (R02569, EC 2.3.1.12). Catalysed by pyruvate dehydrogenase E2 component (dihydrolipoyllysine-residue acetyltransferase): S0114 (PBPRA3195).
  Alternative to steps 1-3: Pyruvate <=> Acetyl-CoA. Pyruvate + CoA + NAD+ <=> Acetyl-CoA + CO2 + NADH + H+ (R00209, EC 1.2.1.104). Catalysed by pyruvate dehydrogenase E1 component: STM0152; dihydrolipoyl dehydrogenase: NMA1142, STM0154; pyruvate dehydrogenase E2 component (dihydrolipoyllysine-residue acetyltransferase): S0114. Alternatively: 2 Reduced ferredoxin + Acetyl-CoA + CO2 + 2 H+ <=> 2 Oxidized ferredoxin + Pyruvate + CoA (R01196, EC 1.2.7.1). Catalysed by pyruvate-ferredoxin/flavodoxin oxidoreductase: ECS2000 (PBPRA1988). Alternatively: Pyruvate + CoA + Oxidized flavodoxin <=> Acetyl-CoA + CO2 + Reduced flavodoxin (R10866, EC 1.2.8.1). Catalysed by pyruvate-ferredoxin/flavodoxin oxidoreductase: ECS2000.
4) Enzyme N6-(dihydrolipoyl)lysine <=> Enzyme N6-(lipoyl)lysine. Reaction R07618 (NMA1142, STM0154), as in step 6 of reaction sequence 5.

[Reaction sequence 51 (genes listed for only part of it)]
1) D-Glucose 1-phosphate <=> UDP-glucose. UTP + D-Glucose 1-phosphate <=> Diphosphate + UDP-glucose (R00289, EC 2.7.7.9). Catalysed by UTP--glucose-1-phosphate uridylyltransferase: Y2631 (PBPRA2642), SO1665 (PBPRA2674).
2) UDP-glucose <=> Amylose. Reaction R00292. No gene is listed for this step.
3) From the substrate of step 1: D-Glucose 1-phosphate <=> ADP-glucose. ATP + D-Glucose 1-phosphate <=> Diphosphate + ADP-glucose (R00948, EC 2.7.7.27). Catalysed by glucose-1-phosphate adenylyltransferase: SAV7254 (PBPRB0405).
4) ADP-glucose <=> Amylose. ADP-glucose + Amylose <=> ADP + Amylose (R02421, EC 2.4.1.21). Catalysed by starch synthase: PBPRB0406.
5) Amylose <=> Starch (R02110, EC 2.4.1.18). Catalysed by 1,4-alpha-glucan branching enzyme: VVA0079 (PBPRB1328).

[Reaction sequence 52]
1) Octanoyl-[acp] <=> [Lipoyl-carrier protein E2]-N6-octanoyl-L-lysine. Octanoyl-[acp] + Lipoyl-carrier protein E2 <=> [Lipoyl-carrier protein E2]-N6-octanoyl-L-lysine + Acyl-carrier protein (R12427, EC 2.3.1.181). Catalysed by lipoyl(octanoyl) transferase: PBPRA2895.
2) [Lipoyl-carrier protein E2]-N6-octanoyl-L-lysine <=> Enzyme N6-(dihydrolipoyl)lysine. [Lipoyl-carrier protein E2]-N6-octanoyl-L-lysine + [Fe-S] cluster scaffold protein carrying a [4Fe-4S]2+ cluster + 2 S-Adenosyl-L-methionine + 2 Reduced [2Fe-2S] ferredoxin + 8 H+ <=> Enzyme N6-(dihydrolipoyl)lysine + [Fe-S] cluster scaffold protein + 2 Hydrogen sulfide + 4 Fe2+ + 2 L-Methionine + 2 5'-Deoxyadenosine + 2 Oxidized [2Fe-2S] ferredoxin (R12423, EC 2.8.1.8). Catalysed by lipoyl synthase: SO1161 (PBPRA2896).
3) From the substrate of step 1: Octanoyl-[acp] <=> [Glycine cleavage system H]-N6-octanoyl-L-lysine. Octanoyl-[acp] + Glycine cleavage system H <=> [Glycine cleavage system H]-N6-octanoyl-L-lysine + Acyl-carrier protein (R12428, EC 2.3.1.181). Catalysed by lipoyl(octanoyl) transferase: PBPRA2895.
4) [Glycine cleavage system H]-N6-octanoyl-L-lysine <=> Dihydrolipoylprotein. [Glycine cleavage system H]-N6-octanoyl-L-lysine + [Fe-S] cluster scaffold protein carrying a [4Fe-4S]2+ cluster + 2 S-Adenosyl-L-methionine + 2 Reduced [2Fe-2S] ferredoxin + 8 H+ <=> Dihydrolipoylprotein + [Fe-S] cluster scaffold protein + 2 Hydrogen sulfide + 4 Fe2+ + 2 L-Methionine + 2 5'-Deoxyadenosine + 2 Oxidized [2Fe-2S] ferredoxin (R12424, EC 2.8.1.8). Catalysed by lipoyl synthase: SO1161.

[Reaction sequence 53]
1) GMP <=> Guanosine. GMP + H2O <=> Guanosine + Orthophosphate (R01227, EC 3.1.3.5). Catalysed by 5'-nucleotidase: SO3317, PBPRB1892; 5'/3'-nucleotidase: PBPRA3074; 5'-nucleotidase / UDP-sugar diphosphatase: ECS0533.
2) Guanosine <=> Guanine. Guanosine + Orthophosphate <=> Guanine + alpha-D-Ribose 1-phosphate (R02147, EC 2.4.2.1). Catalysed by purine-nucleoside phosphorylase: C5468, DEOD; purine-nucleoside/S-methyl-5'-thioadenosine phosphorylase / adenosine deaminase: C3115; purine/pyrimidine-nucleoside phosphorylase: Y0973.
3) Guanine <=> Xanthine. Guanine + H2O <=> Xanthine + Ammonia (R01676, EC 3.5.4.3). Catalysed by guanine deaminase: SMB21293 (PBPRA1930), GUAD (PBPRA2246).
4) Xanthine <=> Urate. Reaction R02103 (PBPRA1939, SMB21011, AGR_C_42), as in step 7 of reaction sequence 28.

[Reaction sequence 54]
1) 5-(2-Hydroxyethyl)-4-methylthiazole <=> 4-Methyl-5-(2-phosphooxyethyl)thiazole. ATP + 5-(2-Hydroxyethyl)-4-methylthiazole <=> ADP + 4-Methyl-5-(2-phosphooxyethyl)thiazole (R04448, EC 2.7.1.50). Catalysed by hydroxyethylthiazole kinase: THIM (PBPRA2337).
2) New starting compound: 4-Amino-5-hydroxymethyl-2-methylpyrimidine <=> 4-Amino-2-methyl-5-(phosphooxymethyl)pyrimidine. ATP + 4-Amino-5-hydroxymethyl-2-methylpyrimidine <=> ADP + 4-Amino-2-methyl-5-(phosphooxymethyl)pyrimidine (R03471, EC 2.7.1.49). Catalysed by hydroxymethylpyrimidine/phosphomethylpyrimidine kinase: C2630 (PBPRB0688).
3) 4-Amino-2-methyl-5-(phosphooxymethyl)pyrimidine <=> 4-Amino-5-hydroxymethyl-2-methylpyrimidine diphosphate. ATP + 4-Amino-2-methyl-5-(phosphooxymethyl)pyrimidine <=> ADP + 4-Amino-5-hydroxymethyl-2-methylpyrimidine diphosphate (R04509, EC 2.7.4.7). Catalysed by hydroxymethylpyrimidine/phosphomethylpyrimidine kinase: C2630.
4) 4-Amino-5-hydroxymethyl-2-methylpyrimidine diphosphate + 4-Methyl-5-(2-phosphooxyethyl)thiazole <=> Thiamin monophosphate. 4-Amino-5-hydroxymethyl-2-methylpyrimidine diphosphate + 4-Methyl-5-(2-phosphooxyethyl)thiazole <=> Diphosphate + Thiamin monophosphate (R03223, EC 2.5.1.3). Catalysed by thiamine-phosphate pyrophosphorylase: VC0062 (PBPRA0107).

[Reaction sequence 55]
1) 3-Phospho-D-glycerate <=> 3-Phosphonooxypyruvate. 3-Phospho-D-glycerate + NAD+ <=> 3-Phosphonooxypyruvate + NADH + H+ (R01513, EC 1.1.1.95). Catalysed by D-3-phosphoglycerate dehydrogenase / 2-oxoglutarate reductase: Y3301 (PBPRA3123), Y3301 (PBPRA3124).
2) 3-Phosphonooxypyruvate <=> O-Phospho-L-serine. O-Phospho-L-serine + 2-Oxoglutarate <=> 3-Phosphonooxypyruvate + L-Glutamate (R04173, EC 2.6.1.52). Catalysed by phosphoserine aminotransferase: PBPRA2455.
3) O-Phospho-L-serine <=> L-Serine. O-Phospho-L-serine + H2O <=> L-Serine + Orthophosphate (R00582, EC 3.1.3.3). Catalysed by phosphoserine phosphatase: Y3738 (PBPRA0635).

[Reaction sequence 56]
1) Chorismate <=> Prephenate (R01715, EC 5.4.99.5). Catalysed by chorismate mutase / prephenate dehydratase: PM0150 (PBPRA3024); chorismate mutase / prephenate dehydrogenase: STM2669 (PBPRA3025).
2) Prephenate <=> Phenylpyruvate. Prephenate <=> Phenylpyruvate + H2O + CO2 (R01373, EC 4.2.1.51, 4.2.1.91). Catalysed by cyclohexadienyl dehydratase: VV3248 (PBPRA2122); chorismate mutase / prephenate dehydratase: PM0150.
3) Phenylpyruvate <=> L-Phenylalanine. L-Phenylalanine + 2-Oxoglutarate <=> Phenylpyruvate + L-Glutamate (R00694, EC 2.6.1.1, 2.6.1.57, 2.6.1.9). Catalysed by aspartate aminotransferase: ASPC-1; histidinol-phosphate aminotransferase: PBPRA1090, HISC; aromatic-amino-acid transaminase: YPO1410.

[Reaction sequence 57]
1) L-Glutamate <=> L-Glutamyl 5-phosphate. ATP + L-Glutamate <=> ADP + L-Glutamyl 5-phosphate (R00239, EC 2.7.2.11). Catalysed by glutamate 5-kinase: PLU1243 (PBPRA0839).
2) L-Glutamyl 5-phosphate <=> L-Glutamate 5-semialdehyde. L-Glutamate 5-semialdehyde + Orthophosphate + NADP+ <=> L-Glutamyl 5-phosphate + NADPH + H+ (R03313, EC 1.2.1.41). Catalysed by glutamate-5-semialdehyde dehydrogenase: PBPRA0840.
3) L-Glutamate 5-semialdehyde <=> (S)-1-Pyrroline-5-carboxylate. L-Glutamate 5-semialdehyde <=> (S)-1-Pyrroline-5-carboxylate + H2O (R03314). Non-enzymatic.
4) (S)-1-Pyrroline-5-carboxylate <=> L-Proline. L-Proline + NADP+ <=> (S)-1-Pyrroline-5-carboxylate + NADPH + H+ (R01251, EC 1.5.1.2). Catalysed by pyrroline-5-carboxylate reductase: SO3354 (PBPRA3144).

[Reaction sequence 58]
1) Choline <=> Betaine aldehyde. Choline + Acceptor <=> Betaine aldehyde + Reduced acceptor (R01025, EC 1.1.99.1). Catalysed by choline dehydrogenase: VPA1112 (PBPRB1745).
2) Betaine aldehyde <=> Betaine. Betaine aldehyde + NAD+ + H2O <=> Betaine + NADH + 2 H+ (R02565, EC 1.2.1.8). Catalysed by betaine-aldehyde dehydrogenase: Z0399 (PBPRB1746). Alternatively: Betaine aldehyde + NADP+ + H2O <=> Betaine + NADPH + 2 H+ (R02566, EC 1.2.1.8). Catalysed by betaine-aldehyde dehydrogenase: Z0399.

[Reaction sequence 59]
1) Phosphatidate <=> CDP-diacylglycerol. CTP + Phosphatidate <=> Diphosphate + CDP-diacylglycerol (R01799, EC 2.7.7.41). Catalysed by phosphatidate cytidylyltransferase: HD1193 (PBPRA2963).
2) CDP-diacylglycerol <=> Phosphatidylserine. CDP-diacylglycerol + L-Serine <=> CMP + Phosphatidylserine (R01800, EC 2.7.8.8). Catalysed by CDP-diacylglycerol---serine O-phosphatidyltransferase: C3110 (PBPRA3448).
3) Phosphatidylserine <=> Phosphatidylethanolamine. Phosphatidylserine <=> Phosphatidylethanolamine + CO2 (R02055, EC 4.1.1.65). Catalysed by phosphatidylserine decarboxylase: PBPRA3372.

[Reaction sequence 60]
1) Carbamoyl phosphate + L-Ornithine <=> L-Citrulline. Carbamoyl phosphate + L-Ornithine <=> Orthophosphate + L-Citrulline (R01398, EC 2.1.3.3). Catalysed by ornithine carbamoyltransferase: ARCB (PBPRA0475), ARCB (PBPRB1924).
2) L-Citrulline + L-Aspartate <=> N-(L-Arginino)succinate. ATP + L-Citrulline + L-Aspartate <=> AMP + Diphosphate + N-(L-Arginino)succinate (R01954, EC 6.3.4.5). Catalysed by argininosuccinate synthase: PBPRA0268.
3) N-(L-Arginino)succinate <=> L-Arginine + Fumarate. N-(L-Arginino)succinate <=> Fumarate + L-Arginine (R01086, EC 4.3.2.1). Catalysed by argininosuccinate lyase / amino-acid N-acetyltransferase: PBPRA0269.

[Reaction sequence 61]
1) L-Serine <=> O-Acetyl-L-serine. L-Serine + Acetyl-CoA <=> O-Acetyl-L-serine + CoA (R00586, EC 2.3.1.30). Catalysed by serine O-acetyltransferase: Y0072 (PBPRA0228).
2) O-Acetyl-L-serine + Hydrogen sulfide <=> L-Cysteine. O-Acetyl-L-serine + Hydrogen sulfide <=> L-Cysteine + Acetate (R00897, EC 2.5.1.47). Catalysed by cysteine synthase: C2948 (PBPRA0864), SCO1028 (PBPRA0969).

[Reaction sequence 62 (genes listed for only part of it)]
1) Dimethylallyl diphosphate + Isopentenyl diphosphate <=> Geranyl diphosphate. Dimethylallyl diphosphate + Isopentenyl diphosphate <=> Diphosphate + Geranyl diphosphate (R01658, EC 2.5.1.1). Catalysed by farnesyl diphosphate synthase: C0532 (PBPRA0806).
2) Geranyl diphosphate + Isopentenyl diphosphate <=> trans,trans-Farnesyl diphosphate. Geranyl diphosphate + Isopentenyl diphosphate <=> Diphosphate + trans,trans-Farnesyl diphosphate (R02003, EC 2.5.1.10). Catalysed by farnesyl diphosphate synthase: C0532.
3) trans,trans-Farnesyl diphosphate + Isopentenyl diphosphate <=> Geranylgeranyl diphosphate. Reaction R02061. No gene is listed for this step.

[Reaction sequence 63]
1) L-Glutamate <=> gamma-L-Glutamyl-L-cysteine. ATP + L-Glutamate + L-Cysteine <=> ADP + Orthophosphate + gamma-L-Glutamyl-L-cysteine (R00894, EC 6.3.2.2). Catalysed by glutamate---cysteine ligase: S2902 (PBPRA3047).
2) gamma-L-Glutamyl-L-cysteine <=> Glutathione. ATP + gamma-L-Glutamyl-L-cysteine + Glycine <=> ADP + Orthophosphate + Glutathione (R00497, EC 6.3.2.3). Catalysed by glutathione synthase: PBPRA3138, VVA0031 (PBPRB1479).

[Reaction sequence 64]
1) Acetyl-CoA <=> Acetyl phosphate. Acetyl-CoA + Orthophosphate <=> CoA + Acetyl phosphate (R00230, EC 2.3.1.8). Catalysed by phosphate acetyltransferase: Z3559 (PBPRA2799).
2) Acetyl phosphate <=> Acetate. ATP + Acetate <=> ADP + Acetyl phosphate (R00315, EC 2.7.2.1). Catalysed by acetate kinase: PLU3095 (PBPRA2798), PLU3095 (PBPRB0074).

[Reaction sequence 65]
1) Starch <=> D-Glucose 1-phosphate. Starch + Orthophosphate <=> Amylose + D-Glucose 1-phosphate (R02111, EC 2.4.1.1). Catalysed by glycogen phosphorylase: S4325 (PBPRB1330); 4-alpha-glucanotransferase: VVA0078 (PBPRB1329); pullulanase: PULA (PBPRB1016).
2) D-Glucose 1-phosphate <=> D-Glucose 6-phosphate (R08639, EC 5.4.2.2). Catalysed by phosphoglucomutase: S0616 (PBPRA1040).

[Reaction sequence 66]
1) L-Proline <=> (S)-1-Pyrroline-5-carboxylate. L-Proline + Quinone <=> (S)-1-Pyrroline-5-carboxylate + Hydroquinone (R01253, EC 1.5.5.2). Catalysed by RHH-type transcriptional regulator, proline utilization regulon repressor / proline dehydrogenase / delta 1-pyrroline-5-carboxylate dehydrogenase: RSC3301 (PBPRB1999).
2) (S)-1-Pyrroline-5-carboxylate <=> L-Glutamate 5-semialdehyde. L-Glutamate 5-semialdehyde <=> (S)-1-Pyrroline-5-carboxylate + H2O (R03314). Non-enzymatic.
3) L-Glutamate 5-semialdehyde <=> L-Glutamate. L-Glutamate 5-semialdehyde + NADP+ + H2O <=> L-Glutamate + NADPH + H+ (R13148, EC 1.2.1.88). Catalysed by RHH-type transcriptional regulator, proline utilization regulon repressor / proline dehydrogenase / delta 1-pyrroline-5-carboxylate dehydrogenase: RSC3301.

[Reaction sequence 67]
1) UDP-glucose <=> UDP-glucuronate. UDP-glucose + H2O + 2 NAD+ <=> UDP-glucuronate + 2 NADH + 2 H+ (R00286, EC 1.1.1.22). Catalysed by UDPglucose 6-dehydrogenase: NE1343 (PBPRA2657), UGD (PBPRA2675).
2) UDP-glucuronate <=> UDP-D-galacturonate (R01385, EC 5.1.3.6). Catalysed by UDP-glucuronate 4-epimerase: WS0025 (PBPRA0207), WCFX (PBPRA2676).

[Reaction sequence 68 (genes listed for only part of it)]
1) CO2 + D-Ribulose 1,5-bisphosphate <=> 3-Phospho-D-glycerate. Reaction R00024. No gene is listed for this step.
2) 3-Phospho-D-glycerate <=> 3-Phospho-D-glyceroyl phosphate. Reaction R01512 (PGK), as in step 4 of reaction sequence 18.
3) 3-Phospho-D-glyceroyl phosphate <=> D-Glyceraldehyde 3-phosphate. Reaction R01061 (PSPTO210, Y2165), as in step 5 of reaction sequence 18.
4) D-Glyceraldehyde 3-phosphate <=> Glycerone phosphate. Reaction R01015 (PBPRA0235), as in step 6 of reaction sequence 18.
5) D-Glyceraldehyde 3-phosphate + Glycerone phosphate <=> D-Fructose 1,6-bisphosphate. Reaction R01068 (PLU0957, BA2516), as in step 7 of reaction sequence 18.
6) D-Fructose 1,6-bisphosphate <=> D-Fructose 6-phosphate. Reaction R00762 (STM4085, T4469), as in step 8 of reaction sequence 18.
7) D-Fructose 6-phosphate + D-Glyceraldehyde 3-phosphate <=> D-Erythrose 4-phosphate + D-Xylulose 5-phosphate. Reaction R01067 (Y3310), as in step 8 of reaction sequence 4.
8) D-Erythrose 4-phosphate + Glycerone phosphate <=> Sedoheptulose 1,7-bisphosphate. Sedoheptulose 1,7-bisphosphate <=> Glycerone phosphate + D-Erythrose 4-phosphate (R01829, EC 4.1.2.13). Catalysed by fructose-bisphosphate aldolase, class II: PLU0957, BA2516.
9) From the product of step 7: D-Erythrose 4-phosphate + D-Fructose 6-phosphate <=> Sedoheptulose 7-phosphate + D-Glyceraldehyde 3-phosphate. Reaction R08575 (PBPRB0059), as in step 7 of reaction sequence 4.
10) From the product of step 8: Sedoheptulose 1,7-bisphosphate <=> Sedoheptulose 7-phosphate. Reaction R01845. No gene is listed for this step.
11) Sedoheptulose 7-phosphate + D-Glyceraldehyde 3-phosphate <=> D-Ribose 5-phosphate + D-Xylulose 5-phosphate. Reaction R01641 (Y3310), as in step 6 of reaction sequence 4.
12) D-Ribose 5-phosphate <=> D-Ribulose 5-phosphate. Reaction R01056 (PBPRA3122), as in step 5 of reaction sequence 4.
13) From the product of step 11: D-Xylulose 5-phosphate <=> D-Ribulose 5-phosphate. Reaction R01529 (STM3483), as in step 4 of reaction sequence 4.
14) D-Ribulose 5-phosphate <=> D-Ribulose 1,5-bisphosphate. ATP + D-Ribulose 5-phosphate <=> ADP + D-Ribulose 1,5-bisphosphate (R01523, EC 2.7.1.19). Catalysed by phosphoribulokinase: Z4716 (PBPRA0295).

[Reaction sequence 69 (genes listed for only part of it)]
1) 5-Phospho-alpha-D-ribose 1-diphosphate + L-Glutamine <=> 5-Phosphoribosylamine. 5-Phosphoribosylamine + Diphosphate + L-Glutamate <=> L-Glutamine + 5-Phospho-alpha-D-ribose 1-diphosphate + H2O (R01072, EC 2.4.2.14). Catalysed by amidophosphoribosyltransferase: YPO2772 (PBPRA2648).
2) 5-Phosphoribosylamine <=> 5'-Phosphoribosylglycinamide. ATP + 5-Phosphoribosylamine + Glycine <=> ADP + Orthophosphate + 5'-Phosphoribosylglycinamide (R04144, EC 6.3.4.13). Catalysed by phosphoribosylamine---glycine ligase: VV3143 (PBPRA3420).
3) 5'-Phosphoribosylglycinamide <=> 5'-Phosphoribosyl-N-formylglycinamide. 10-Formyltetrahydrofolate + 5'-Phosphoribosylglycinamide <=> Tetrahydrofolate + 5'-Phosphoribosyl-N-formylglycinamide (R04325, EC 2.1.2.2). Catalysed by phosphoribosylglycinamide formyltransferase 1: S2693 (PBPRA2911). Alternatively: Formate + ATP + 5'-Phosphoribosylglycinamide <=> ADP + Orthophosphate + 5'-Phosphoribosyl-N-formylglycinamide (R06974, EC 6.3.1.21). Catalysed by phosphoribosylglycinamide formyltransferase 2: STM1883 (PBPRA1685).
4) 5'-Phosphoribosyl-N-formylglycinamide <=> 2-(Formamido)-N1-(5'-phosphoribosyl)acetamidine. ATP + 5'-Phosphoribosyl-N-formylglycinamide + L-Glutamine + H2O <=> ADP + Orthophosphate + 2-(Formamido)-N1-(5'-phosphoribosyl)acetamidine + L-Glutamate (R04463, EC 6.3.5.3). Catalysed by phosphoribosylformylglycinamidine synthase: PLU3317 (PBPRA0788).
5) 2-(Formamido)-N1-(5'-phosphoribosyl)acetamidine <=> Aminoimidazole ribotide. ATP + 2-(Formamido)-N1-(5'-phosphoribosyl)acetamidine <=> ADP + Orthophosphate + Aminoimidazole ribotide (R04208, EC 6.3.3.1). Catalysed by phosphoribosylformylglycinamidine cyclo-ligase: PURM (PBPRA2910).
6) Aminoimidazole ribotide <=> 5-Carboxyamino-1-(5-phospho-D-ribosyl)imidazole. Reaction R07404. No gene is listed for this step.
7) 5-Carboxyamino-1-(5-phospho-D-ribosyl)imidazole <=> 1-(5-Phospho-D-ribosyl)-5-amino-4-imidazolecarboxylate (R07405, EC 5.4.99.18). Catalysed by 5-(carboxyamino)imidazole ribonucleotide mutase: PURK (PBPRA3574).
8) 1-(5-Phospho-D-ribosyl)-5-amino-4-imidazolecarboxylate <=> 1-(5'-Phosphoribosyl)-5-amino-4-(N-succinocarboxamide)-imidazole. ATP + 1-(5-Phospho-D-ribosyl)-5-amino-4-imidazolecarboxylate + L-Aspartate <=> ADP + Orthophosphate + 1-(5'-Phosphoribosyl)-5-amino-4-(N-succinocarboxamide)-imidazole (R04591, EC 6.3.2.6). Catalysed by phosphoribosylaminoimidazole-succinocarboxamide synthase: PBPRA1469.
9) 1-(5'-Phosphoribosyl)-5-amino-4-(N-succinocarboxamide)-imidazole <=> 1-(5'-Phosphoribosyl)-5-amino-4-imidazolecarboxamide. 1-(5'-Phosphoribosyl)-5-amino-4-(N-succinocarboxamide)-imidazole <=> Fumarate + 1-(5'-Phosphoribosyl)-5-amino-4-imidazolecarboxamide (R04559, EC 4.3.2.2). Catalysed by adenylosuccinate lyase: T1688.
10) 1-(5'-Phosphoribosyl)-5-amino-4-imidazolecarboxamide <=> 1-(5'-Phosphoribosyl)-5-formamido-4-imidazolecarboxamide. 10-Formyltetrahydrofolate + 1-(5'-Phosphoribosyl)-5-amino-4-imidazolecarboxamide <=> Tetrahydrofolate + 1-(5'-Phosphoribosyl)-5-formamido-4-imidazolecarboxamide (R04560, EC 2.1.2.3). Catalysed by phosphoribosylaminoimidazolecarboxamide formyltransferase / IMP cyclohydrolase: SF4078 (PBPRA3419).
11) 1-(5'-Phosphoribosyl)-5-formamido-4-imidazolecarboxamide <=> IMP. IMP + H2O <=> 1-(5'-Phosphoribosyl)-5-formamido-4-imidazolecarboxamide (R01127, EC 3.5.4.10). Catalysed by phosphoribosylaminoimidazolecarboxamide formyltransferase / IMP cyclohydrolase: SF4078.

[Reaction sequence 70 (genes listed for only part of it)]
1) Acetyl-CoA <=> Pyruvate. Reaction R01196 (ECS2000), as in the alternative to steps 1-3 of reaction sequence 50. Alternatively: Reaction R10866 (ECS2000), as in the alternative to steps 1-3 of reaction sequence 50.
2) Pyruvate <=> Phosphoenolpyruvate. ATP + Pyruvate + H2O <=> AMP + Phosphoenolpyruvate + Orthophosphate (R00199, EC 2.7.9.2). Catalysed by pyruvate, water dikinase: STM1349 (PBPRA1751).
3) Phosphoenolpyruvate <=> Oxaloacetate. Orthophosphate + Oxaloacetate <=> H2O + Phosphoenolpyruvate + CO2 (R00345, EC 4.1.1.31). Catalysed by phosphoenolpyruvate carboxylase: SF4033 (PBPRA0265).
4) Oxaloacetate <=> (S)-Malate. Reaction R00342 (MDH), as in step 10 of reaction sequence 5.
5) (S)-Malate <=> Fumarate. Reaction R01082 (RS03529, XAC1542), as in step 9 of reaction sequence 5.
6) Fumarate <=> Succinate. Reaction R02164 (YPO1111, STY0778, Y3071, YPO1110, S4577, T4394, FRDC, VV3100), as in step 8 of reaction sequence 5.
7) Succinate <=> Succinyl-CoA. Reaction R00405 (STY0782, PLU1432), as in step 7 of reaction sequence 5.
8) Succinyl-CoA <=> 2-Oxoglutarate. Reaction R01197. No gene is listed for this step.
9) 2-Oxoglutarate <=> Isocitrate. Reaction R00267 (T1682), as in step 3 of reaction sequence 5.
10) Isocitrate <=> cis-Aconitate. Reaction R01900 (S0117), as in step 2 of reaction sequence 5.
11) cis-Aconitate <=> Citrate. Reaction R01325 (S0117), as in step 2 of reaction sequence 5.
12) Citrate <=> (3S)-Citryl-CoA. Reaction R01322. No gene is listed for this step.
13) (3S)-Citryl-CoA <=> Oxaloacetate + Acetyl-CoA. Reaction R00354. No gene is listed for this step.

This pathway is Metabolic pathways - Photobacterium profundum.
KEGG pathway ppr01100
